# Sulfur cycle - Chlamydia trachomatis D/SotonD5
KEGG pathway ctro01320
Organism: Chlamydia trachomatis D/SotonD5 (Prokaryotes > Bacteria > Chlamydiota > Chlamydia)
Derived from the reference map by orthology, which does not show that the pathway is active here.
Class: Pathway map

Sulfur is one of the six most common chemical elements CHNOPS that constitute living organisms. This map shows a biogeochemical cycle of sulfur compounds and how different microorganisms are responsible for chemical transformations under different environments including atmospheric, hydrospheric and lithospheric environments. Details of chemical reactions and responsible enzymes are shown in map00920 for Sulfur metabolism. Here chemical transformations are represented by KEGG modules, including sulfur reduction from elemental sulfur to hydrogen sulfide by sulfur-reducing bacteria and archaea, sulfide oxidation from hydrogen sulfide to elemental sulfur by sulfur-oxidizing phototrophs, sulfur oxidataion from thiosulfate to sulfate by sulfur-oxidizing chemotrophs, dissimilatory sulfate reduction by sulfate-reducing bacteria and archaea, and assimilatory sulfate reduction by both prokaryotes and eukaryotes excluding animals.

## Reactions
* Sulfite => Hydrogen sulfide. Hydrogen sulfide + 3 NADP+ + 3 H2O <=> Sulfite + 3 NADPH + 3 H+ (R00858, EC 1.8.1.2). Catalysed by sulfite reductase (NADPH) flavoprotein alpha-component: SOTOND5_00459.
